One subsystem of Pseudomonas_aeruginosa_W16407_SEED_model (liaochen1988/Source_code_for_Pseudomonas_Metabolomics_Paper), a genome-scale metabolic model of Pseudomonas aeruginosa: 35 reactions and 48 genes.
The model file names no subsystems; reactions are grouped by the subsystem or pathway that their identifiers have in BiGG, VMH, KEGG or MetaCyc, so a group may be only a fragment of its pathway.

reaction | equation | compartment | EC | gene rule | PMID
trans-4-Hydroxy-L-proline 2-epimerase | trans-4-Hydroxy-L-proline ⇌ cis-4-Hydroxy-D-proline | cytosol_0 | 5.1.1.8 | fig|287.6633.peg.4332 | -
cis-4-Hydroxy-D-proline:oxygen oxidoreductase (deaminating) | O2 + cis-4-Hydroxy-D-proline → H2O2 + H+ + 1-Pyrroline-4-hydroxy-2-carboxylate | cytosol_0 | 1.4.3.3 | fig|287.6633.peg.4333 | -
Creatinine iminohydrolase | H2O + H+ + Creatinine ⇌ NH3 + N-Methylhydantoin | cytosol_0 | 3.5.4.1, 3.5.4.21 | fig|287.6633.peg.1017 or fig|287.6633.peg.1010 | -
1-Pyrroline-4-hydroxy-2-carboxylate aminohydrolase (decyclizing) | NH3 + 2,5-Dioxopentanoate → H2O + H+ + 1-Pyrroline-4-hydroxy-2-carboxylate | cytosol_0 | 3.5.4.22 | fig|287.6633.peg.4347 or fig|287.6633.peg.1008 | -
gamma-glutamyl-gamma aminobutyric acid dehydrogenase | H2O + NADP + gamma-glutamyl-gamma-butyraldehyde → NADPH + 2 H+ + gamma-Glutamyl-GABA | cytosol_0 | 1.2.1.- | fig|287.6633.peg.2073 | -
L-Arginine iminohydrolase | H2O + L-Arginine → NH3 + Citrulline | cytosol_0 | 3.5.3.6 | fig|287.6633.peg.6014 or fig|287.6633.peg.6014 | -
4-Guanidinobutanamide amidohydrolase | H2O + 4-Guanidinobutanamide → NH3 + 4-Guanidinobutanoate | cytosol_0 | 3.5.1.4 | fig|287.6633.peg.1283 or fig|287.6633.peg.1804 or fig|287.6633.peg.1552 | -
4-Guanidinobutanoate amidinohydrolase | H2O + 4-Guanidinobutanoate ⇌ Urea + GABA | cytosol_0 | 3.5.3.7 | fig|287.6633.peg.463 | -
L Arginine 4 aminobutanoate amidinotransferase | L-Arginine + GABA ⇌ Ornithine + 4-Guanidinobutanoate | cytosol_0 | 2.1.4.1 | fig|287.6633.peg.2422 | -
N2-Acetyl-L-ornithine:L-glutamate N-acetyltransferase | L-Glutamate + N-Acetylornithine ⇌ Ornithine + N-Acetyl-L-glutamate | cytosol_0 | 2.3.1.35 | fig|287.6633.peg.5082 | -
L ornithine carboxy lyase putrescine forming | Ornithine + H+ → CO2 + Putrescine | cytosol_0 | 4.1.1.17 | fig|287.6633.peg.6127 | -
L ornithine ammonia lyase cyclizing L proline forming | Ornithine ⇌ NH3 + L-Proline | cytosol_0 | 4.3.1.12 | fig|287.6633.peg.1213 or fig|287.6633.peg.5729 | -
L-Proline:NADP+ 5-oxidoreductase | NADP + L-Proline ⇌ NADPH + 2 H+ + 1-Pyrroline-5-carboxylate | cytosol_0 | 1.5.1.2 | fig|287.6633.peg.416 | -
L-Proline:NAD+ 5-oxidoreductase | NAD + L-Proline ⇌ NADH + 2 H+ + 1-Pyrroline-5-carboxylate | cytosol_0 | 1.5.1.2 | fig|287.6633.peg.416 | -
proline racemase | L-Proline ⇌ D-Proline | cytosol_0 | 5.1.1.4 | fig|287.6633.peg.4332 | -
D-Proline:oxygen oxidoreductase (deaminating) | O2 + D-Proline → H2O2 + H+ + 1-Pyrroline-2-carboxylate | cytosol_0 | 1.4.3.3 | fig|287.6633.peg.4333 | -
N2-Acetyl-L-ornithine amidohydrolase | H2O + N-Acetylornithine ⇌ Acetate + Ornithine | cytosol_0 | 3.5.1.14, 3.5.1.16 | fig|287.6633.peg.3951 | -
Carbamoyl-phosphate:L-ornithine carbamoyltransferase | Ornithine + Carbamoylphosphate → Phosphate + H+ + Citrulline | cytosol_0 | 2.1.3.3 | fig|287.6633.peg.1621 or fig|287.6633.peg.6015 | -
L arginine carboxy lyase agmatine forming | L-Arginine + H+ → CO2 + Agmatine | cytosol_0 | 4.1.1.19 | fig|287.6633.peg.5657 | -
Agmatine iminohydrolase | H2O + Agmatine → NH3 + N-Carbamoylputrescine | cytosol_0 | 3.5.3.12 | fig|287.6633.peg.311 | -
carbamoyl-phosphate:N2-acetyl-L-ornithine carbamoyltransferase | Carbamoylphosphate + N-Acetylornithine → Phosphate + H+ + N-Acetyl-L-citrulline | cytosol_0 | 2.1.3.9 | fig|287.6633.peg.585 | -
4-Aminobutyraldehyde:NAD+ oxidoreductase | H2O + NADP + 4-Aminobutanal → NADPH + 2 H+ + GABA | cytosol_0 | 1.2.1.3 | fig|287.6633.peg.233 or fig|287.6633.peg.3419 or fig|287.6633.peg.1656 or fig|287.6633.peg.387 or fig|287.6633.peg.805 or fig|287.6633.peg.3572 or fig|287.6633.peg.1043 or fig|287.6633.peg.6189 | -
4-aminobutanal:NAD+ 1-oxidoreductase | H2O + NAD + 4-Aminobutanal → NADH + 2 H+ + GABA | cytosol_0 | 1.2.1.-, 1.2.1.19, 1.2.1.3 | (fig|287.6633.peg.805 or fig|287.6633.peg.387 or fig|287.6633.peg.1656 or fig|287.6633.peg.3419 or fig|287.6633.peg.233 or fig|287.6633.peg.6189 or fig|287.6633.peg.3572 or fig|287.6633.peg.1043) or fig|287.6633.peg.3303 or fig|287.6633.peg.2073 | -
rxn05126 | H2O + NAD + gamma-glutamyl-gamma-butyraldehyde → NADH + 2 H+ + gamma-Glutamyl-GABA | cytosol_0 | 1.2.1.- | fig|287.6633.peg.2073 | -
N2-succinyl-L-arginine iminohydrolase (decarboxylating) | 2 H2O + 2 H+ + N2-Succinyl-L-arginine → CO2 + 2 NH3 + N2-Succinyl-L-ornithine | cytosol_0 | 2.6.1.69, 3.5.3.23 | fig|287.6633.peg.4726 or fig|287.6633.peg.6014 | -
N2-succinyl-L-ornithine:2-oxoglutarate 5-aminotransferase | 2-Oxoglutarate + N2-Succinyl-L-ornithine ⇌ L-Glutamate + N-Succinyl-L-glutamate 5-semialdehyde | cytosol_0 | 2.6.1.13, 2.6.1.81 | fig|287.6633.peg.4730 | -
ATP:L-glutamate 5-phosphotransferase | ATP + L-Glutamate ⇌ ADP + L-Glutamyl 5-phosphate | cytosol_0 | 2.7.2.11 | fig|287.6633.peg.5351 | -
L glutamate 5 semialdehyde NADP 5 oxidoreductase phosphorylating | NADPH + H+ + L-Glutamyl 5-phosphate → NADP + Phosphate + L-Glutamate5-semialdehyde | cytosol_0 | 1.2.1.41 | fig|287.6633.peg.1058 | -
L-glutamate 5-semialdehyde dehydratase (spontaneous) | L-Glutamate5-semialdehyde → H2O + H+ + 1-Pyrroline-5-carboxylate | cytosol_0 | - | unknown gene | -
L-Glutamate 5-semialdehyde:NAD+ oxidoreductase | H2O + NAD + L-Glutamate5-semialdehyde → NADH + L-Glutamate + 2 H+ | cytosol_0 | 1.2.1.88, 1.5.1.12 | fig|287.6633.peg.4850 | -
Acetyl-CoA:L-glutamate N-acetyltransferase | Acetyl-CoA + L-Glutamate → CoA + H+ + N-Acetyl-L-glutamate | cytosol_0 | 2.3.1.1 | fig|287.6633.peg.5082 or fig|287.6633.peg.6050 | -
N-succinyl-L-glutamate amidohydrolase | H2O + N-Succinyl-L-glutamate ⇌ L-Glutamate + Succinate | cytosol_0 | 3.5.1.96 | fig|287.6633.peg.4724 or fig|287.6633.peg.4724 | -
N-succinyl-L-glutamate 5-semialdehyde:NAD+ oxidoreductase | H2O + NAD + N-Succinyl-L-glutamate 5-semialdehyde → NADH + 2 H+ + N-Succinyl-L-glutamate | cytosol_0 | 1.2.1.-, 1.2.1.71 | fig|287.6633.peg.4727 | -
N acetyl L glutamate 5 semialdehyde NADP 5 oxidoreductase phosphrylating | NADPH + H+ + n-acetylglutamyl-phosphate → NADP + Phosphate + 2-Acetamido-5-oxopentanoate | cytosol_0 | 1.2.1.38 | fig|287.6633.peg.703 | -
Urea-1-carboxylate amidohydrolase | H2O + 3 H+ + Allophanate → 2 CO2 + 2 NH3 | cytosol_0 | 3.5.1.54 | (fig|287.6633.peg.5193 or fig|287.6633.peg.3439 or fig|287.6633.peg.527) and (fig|287.6633.peg.528 or fig|287.6633.peg.3440 or fig|287.6633.peg.5192) | -

Subsystem: Arginine and proline metabolism